Reactions with no subsystem in Sinorhizobium meliloti 1021 (part 3 of 3)
Subsystem of Sinorhizobium meliloti 1021 (ModelSEED/ProjectNotebooks), a genome-scale metabolic model of Sinorhizobium meliloti 1021. It holds 377 reactions and 284 genes.

242. 1-hexadec-7-enoyl-sn-glycerol 3-phosphate O-acyltransferase (n-C16:1), EC 2.3.1.51
   Hexadecenoyl-ACP + 1-hexadec-9-enoyl-sn-glycerol 3-phosphate => ACP + 1,2-dihexadec-9-enoyl-sn-glycerol 3-phosphate  (cytosol)
   Genes: peg_1782 or peg_1698

243. CDP-diacylglycerol synthetase (n-C16:1), EC 2.7.7.41
   CTP + 1,2-dihexadec-9-enoyl-sn-glycerol 3-phosphate <=> PPi + CDP-1,2-dihexadec-9-enoylglycerol  (cytosol)
   Genes: peg_1783 or peg_2794

244. Phosphatidylserine syntase (n-C16:1), EC 2.7.8.8
   CDP-1,2-dihexadec-9-enoylglycerol + L-Serine => CMP + phosphatidylserine dihexadec-9-enoyl + H+  (cytosol)
   Genes: peg_2416

245. Phosphatidylserine decarboxylase (n-C16:1), EC 4.1.1.65
   phosphatidylserine dihexadec-9-enoyl + 2 H+ <=> CO2 + phosphatidylethanolamine dihexadec-9enoyl  (cytosol)
   Genes: peg_2415

246. glycerol-3-phosphate acyltransferase (C18:1), EC 2.3.1.15
   Octadecenoyl-ACP + Glycerol-3-phosphate => ACP + 1-octadec-11-enoyl-sn-glycerol 3-phosphate  (cytosol)
   Genes: peg_2596 and peg_2516

247. 1-octadec-7-enoyl-sn-glycerol 3-phosphate O-acyltransferase (n-C18:1), EC 2.3.1.51
   Octadecenoyl-ACP + 1-octadec-11-enoyl-sn-glycerol 3-phosphate => 1,2-dioctadec-11-enoyl-sn-glycerol 3-phosphate + ACP  (cytosol)
   Genes: peg_1782 or peg_1698

248. CDP-diacylglycerol synthetase (n-C18:1), EC 2.7.7.41
   1,2-dioctadec-11-enoyl-sn-glycerol 3-phosphate + CTP <=> PPi + CDP-1,2-dioctadec-11-enoylglycerol  (cytosol)
   Genes: peg_1783 or peg_2794

249. Phosphatidylserine syntase (n-C18:1), EC 2.7.8.8
   L-Serine + CDP-1,2-dioctadec-11-enoylglycerol => CMP + phosphatidylserine dioctadec-11-enoyl + H+  (cytosol)
   Genes: peg_2416

250. Phosphatidylserine decarboxylase (n-C18:1), EC 4.1.1.65
   phosphatidylserine dioctadec-11-enoyl + 2 H+ <=> phosphatidylethanolamine dioctadec-11-enoyl + CO2  (cytosol)
   Genes: peg_2415

251. glycerol-3-phosphate acyltransferase (C12:0), EC 2.3.1.15
   Dodecanoyl-ACP + Glycerol-3-phosphate => ACP + 1-dodecanoyl-sn-glycerol 3-phosphate  (cytosol)
   Genes: peg_2596 and peg_2516

252. 1-tetradecanoyl-sn-glycerol 3-phosphate O-acyltransferase (n-C12:0), EC 2.3.1.51
   Dodecanoyl-ACP + 1-dodecanoyl-sn-glycerol 3-phosphate => ACP + 1,2-didodecanoyl-sn-glycerol 3-phosphate  (cytosol)
   Genes: peg_1782 or peg_1698

253. CDP-diacylglycerol synthetase (n-C12:0), EC 2.7.7.41
   CTP + 1,2-didodecanoyl-sn-glycerol 3-phosphate <=> CDP-1,2-didodecanoylglycerol + PPi  (cytosol)
   Genes: peg_1783 or peg_2794

254. Phosphatidylserine syntase (n-C12:0), EC 2.7.8.8
   CDP-1,2-didodecanoylglycerol + L-Serine => CMP + phosphatidylserine didodecanoyl + H+  (cytosol)
   Genes: peg_2416

255. Phosphatidylserine decarboxylase (n-C12:0), EC 4.1.1.65
   phosphatidylserine didodecanoyl + 2 H+ <=> phosphatidylethanolamine didodecanoyl + CO2  (cytosol)
   Genes: peg_2415

256. glycerol-3-phosphate acyltransferase (C14:1), EC 2.3.1.15
   Tetradecenoyl-ACP + Glycerol-3-phosphate => ACP + 1-tetradec-7-enoyl-sn-glycerol 3-phosphate  (cytosol)
   Genes: peg_2596 and peg_2516

257. 1-tetradec-7-enoyl-sn-glycerol 3-phosphate O-acyltransferase (n-C14:1), EC 2.3.1.51
   Tetradecenoyl-ACP + 1-tetradec-7-enoyl-sn-glycerol 3-phosphate => ACP + 1,2-ditetradec-7-enoyl-sn-glycerol 3-phosphate  (cytosol)
   Genes: peg_1782 or peg_1698

258. CDP-diacylglycerol synthetase (n-C14:1), EC 2.7.7.41
   1,2-ditetradec-7-enoyl-sn-glycerol 3-phosphate + CTP <=> CDP-1,2-ditetradec-7-enoylglycerol + PPi  (cytosol)
   Genes: peg_1783 or peg_2794

259. Phosphatidylserine syntase (n-C14:1), EC 2.7.8.8
   CDP-1,2-ditetradec-7-enoylglycerol + L-Serine => CMP + H+ + phosphatidylserine ditetradec-7-enoyl  (cytosol)
   Genes: peg_2416

260. Phosphatidylserine decarboxylase (n-C14:1), EC 4.1.1.65
   2 H+ + phosphatidylserine ditetradec-7-enoyl <=> phosphatidylethanolamine ditetradec-7-enoyl + CO2  (cytosol)
   Genes: peg_2415

261. glycerol-3-phosphate acyltransferase (C14:0), EC 2.3.1.15
   Glycerol-3-phosphate + Myristoyl-ACP => 1-tetradecanoyl-sn-glycerol 3-phosphate + ACP  (cytosol)
   Genes: peg_2596 and peg_2516

262. glycerol-3-phosphate acyltransferase (C16:0), EC 2.3.1.15
   Glycerol-3-phosphate + Palmitoyl-ACP => ACP + 1-hexadecanoyl-sn-glycerol 3-phosphate  (cytosol)
   Genes: peg_2596 and peg_2516

263. Lysophospholipase L2 (2-acylglycerophosphoglycerol, n-C18:1), EC 3.1.1.5
   H2O + 2-Acyl-sn-glycero-3-phosphoglycerol octadec-11-enoyl <=> Glycerophosphoglycerol + H+ + octadecenoate  (cytosol)
   Genes: peg_3497 or peg_4118

264. Lysophospholipase L2 (2-acylglycerophosphoglycerol, n-C18:0)
   H2O + 2-Acyl-sn-glycero-3-phosphoglycerol octadecanoyl <=> Glycerophosphoglycerol + ocdca_C18H35O2 + H+  (cytosol)
   Genes: peg_3497 or peg_4118

265. Lysophospholipase L1 (2-acylglycerophosphoglycerol, n-C18:0) (periplasm)
   H2O + 1-Acyl-sn-glycero-3-phosphoglycerol octadecanoyl <=> Glycerophosphoglycerol + ocdca_C18H35O2 + H+  (cytosol)
   Genes: peg_3497 or peg_4118

266. Lysophospholipase L2 (2-acylglycerophosphoglycerol, n-C18:0), EC 3.1.1.5
   H2O + 2-Acyl-sn-glycero-3-phosphoglycerol octadecanoyl <=> Glycerophosphoglycerol + ocdca + H+  (cytosol)
   Genes: peg_3497 or peg_4118

267. Lysophospholipase L2 (2-acylglycerophosphoethanolamine, n-C18:0), EC 3.1.1.5
   H2O + 2-Acyl-sn-glycero-3-phosphoethanolamine (n-C18:0) <=> ocdca + H+ + Glycerophosphoethanolamine  (cytosol)
   Genes: peg_3497 or peg_4118

268. Lysophospholipase L2 (2-acylglycerophosphoethanolamine, n-C18:0)
   H2O + 2-Acyl-sn-glycero-3-phosphoethanolamine (n-C18:0) <=> ocdca_C18H35O2 + H+ + Glycerophosphoethanolamine  (cytosol)
   Genes: peg_3497 or peg_4118

269. Lysophospholipase L2 (2-acylglycerophosphoethanolamine, n-C12:0), EC 3.1.1.5
   H2O + 2-Acyl-sn-glycero-3-phosphoethanolamine dodecanoyl <=> ddca + H+ + Glycerophosphoethanolamine  (cytosol)
   Genes: peg_3497 or peg_4118

270. Lysophospholipase L2 (2-acylglycerophosphoethanolamine, n-C14:0), EC 3.1.1.5
   2-Acyl-sn-glycero-3-phosphoethanolamine tetradecanoyl + H2O <=> Myristic acid + H+ + Glycerophosphoethanolamine  (cytosol)
   Genes: peg_3497 or peg_4118

271. Lysophospholipase L2 (2-acylglycerophosphoethanolamine, n-C16:0), EC 3.1.1.5
   H2O + 2-Acyl-sn-glycero-3-phosphoethanolamine (n-C16:0) <=> Palmitate + H+ + Glycerophosphoethanolamine  (cytosol)
   Genes: peg_3497 or peg_4118

272. Lysophospholipase L2 (2-acylglycerophosphoglycerol, n-C16:0), EC 3.1.1.5
   2-Acyl-sn-glycero-3-phosphoglycerol hexadecanoyl + H2O <=> Palmitate + Glycerophosphoglycerol + H+  (cytosol)
   Genes: peg_3497 or peg_4118

273. Lysophospholipase L1 (2-acylglycerophosphoglycerol, n-C16:0) (periplasm), EC 3.1.1.5
   H2O + 1-Acyl-sn-glycero-3-phosphoglycerol hexadecanoyl <=> Palmitate + Glycerophosphoglycerol + H+  (cytosol)
   Genes: peg_3497 or peg_4118

274. Lysophospholipase L1 (2-acylglycerophosphoethanolamine, n-C16:0) (periplasm), EC 3.1.1.5
   1-Acyl-sn-glycero-3-phosphoethanolamine hexadecanoyl + H2O <=> Palmitate + H+ + Glycerophosphoethanolamine  (cytosol)
   Genes: peg_3497 or peg_4118

275. Lysophospholipase L2 (2-acylglycerophosphoethanolamine, n-C14:1), EC 3.1.1.5
   H2O + 2-Acyl-sn-glycero-3-phosphoethanolamine tetradec-7-enoyl <=> H+ + tetradecenoate + Glycerophosphoethanolamine  (cytosol)
   Genes: peg_3497 or peg_4118

276. Lysophospholipase L2 (2-acylglycerophosphoethanolamine, n-C16:1), EC 3.1.1.5
   H2O + 2-Acyl-sn-glycero-3-phosphoethanolamine hexadec-9-enoyl <=> hexadecenoate + H+ + Glycerophosphoethanolamine  (cytosol)
   Genes: peg_3497 or peg_4118

277. Lysophospholipase L2 (2-acylglycerophosphoethanolamine, n-C18:1), EC 3.1.1.5
   H2O + 2-Acyl-sn-glycero-3-phosphoethanolamine octadec-11-enoyl <=> H+ + octadecenoate + Glycerophosphoethanolamine  (cytosol)
   Genes: peg_3497 or peg_4118

278. Lysophospholipase L1 (2-acylglycerophosphoethanolamine, n-C14:1) (periplasm), EC 3.1.1.5
   H2O + 1-Acyl-sn-glycero-3-phosphoethanolamine tetradec-7-enoyl <=> H+ + tetradecenoate + Glycerophosphoethanolamine  (cytosol)
   Genes: peg_3497 or peg_4118

279. Lysophospholipase L1 (2-acylglycerophosphoethanolamine, n-C14:0) (periplasm), EC 3.1.1.5
   1-Acyl-sn-glycero-3-phosphoethanolamine tetradecanoyl + H2O <=> Myristic acid + H+ + Glycerophosphoethanolamine  (cytosol)
   Genes: peg_3497 or peg_4118

280. Lysophospholipase L1 (2-acylglycerophosphoethanolamine, n-C16:1) (periplasm), EC 3.1.1.5
   H2O + 1-Acyl-sn-glycero-3-phosphoethanolamine hexadec-9-enoyl <=> hexadecenoate + H+ + Glycerophosphoethanolamine  (cytosol)
   Genes: peg_3497 or peg_4118

281. Lysophospholipase L1 (2-acylglycerophosphoethanolamine, n-C12:0) (periplasm), EC 3.1.1.5
   H2O + 1-Acyl-sn-glycero-3-phosphoethanolamine dodecanoyl <=> ddca + H+ + Glycerophosphoethanolamine  (cytosol)
   Genes: peg_3497 or peg_4118

282. Lysophospholipase L1 (2-acylglycerophosphoethanolamine, n-C18:1) (periplasm), EC 3.1.1.5
   H2O + L-2-Lysophosphatidylethanolamine <=> H+ + octadecenoate + Glycerophosphoethanolamine  (cytosol)
   Genes: peg_3497 or peg_4118

283. Lysophospholipase L1 (2-acylglycerophosphoglycerol, n-C18:1) (periplasm), EC 3.1.1.5
   1-Acyl-sn-glycero-3-phosphoglycerol octadec-11-enoyl + H2O <=> Glycerophosphoglycerol + H+ + octadecenoate  (cytosol)
   Genes: peg_3497 or peg_4118

284. Lysophospholipase L2 (2-acylglycerophosphoglycerol, n-C16:1), EC 3.1.1.5
   H2O + 2-Acyl-sn-glycero-3-phosphoglycerol hexadec-9-enoyl <=> hexadecenoate + Glycerophosphoglycerol + H+  (cytosol)
   Genes: peg_3497 or peg_4118

285. Lysophospholipase L2 (2-acylglycerophosphoglycerol, n-C12:0), EC 3.1.1.5
   H2O + 2-Acyl-sn-glycero-3-phosphoglycerol dodecanoyl <=> ddca + Glycerophosphoglycerol + H+  (cytosol)
   Genes: peg_3497 or peg_4118

286. Lysophospholipase L1 (2-acylglycerophosphoglycerol, n-C12:0) (periplasm), EC 3.1.1.5
   H2O + 1-Acyl-sn-glycero-3-phosphoglycerol dodecanoyl <=> ddca + Glycerophosphoglycerol + H+  (cytosol)
   Genes: peg_3497 or peg_4118

287. Lysophospholipase L2 (2-acylglycerophosphoglycerol, n-C14:1), EC 3.1.1.5
   2-Acyl-sn-glycero-3-phosphoglycerol tetradec-7-enoyl + H2O <=> Glycerophosphoglycerol + H+ + tetradecenoate  (cytosol)
   Genes: peg_3497 or peg_4118

288. Lysophospholipase L2 (2-acylglycerophosphoglycerol, n-C14:0), EC 3.1.1.5
   H2O + 2-Acyl-sn-glycero-3-phosphoglycerol tetradecanoyl <=> Myristic acid + Glycerophosphoglycerol + H+  (cytosol)
   Genes: peg_3497 or peg_4118

289. Lysophospholipase L1 (2-acylglycerophosphoglycerol, n-C18:0) (periplasm), EC 3.1.1.5
   H2O + 1-Acyl-sn-glycero-3-phosphoglycerol octadecanoyl <=> Glycerophosphoglycerol + ocdca + H+  (cytosol)
   Genes: peg_3497 or peg_4118

290. Phospholipase A2 (phosphatidylglycerol, n-C18:0) (periplasm), EC 3.1.1.4
   H2O + Phosphatidylglycerol dioctadecanoyl <=> ocdca + H+ + 1-Acyl-sn-glycero-3-phosphoglycerol octadecanoyl  (cytosol)
   Genes: GAP

291. Lysophospholipase L1 (2-acylglycerophosphoglycerol, n-C14:1) (periplasm), EC 3.1.1.5
   H2O + 1-Acyl-sn-glycero-3-phosphoglycerol tetradec-7-enoyl <=> Glycerophosphoglycerol + H+ + tetradecenoate  (cytosol)
   Genes: peg_3497 or peg_4118

292. Lysophospholipase L1 (2-acylglycerophosphoglycerol, n-C14:0) (periplasm), EC 3.1.1.5
   H2O + 1-Acyl-sn-glycero-3-phosphoglycerol tetradecanoyl <=> Myristic acid + Glycerophosphoglycerol + H+  (cytosol)
   Genes: peg_3497 or peg_4118

293. Lysophospholipase L1 (2-acylglycerophosphoglycerol, n-C16:1) (periplasm), EC 3.1.1.5
   1-Acyl-sn-glycero-3-phosphoglycerol hexadec-9-enoyl + H2O <=> hexadecenoate + Glycerophosphoglycerol + H+  (cytosol)
   Genes: peg_3497 or peg_4118

294. fatty-acid--CoA ligase (hexadecenoate), peroxisomal
   hexadecenoate + ATP + H+ + CoA => Hexadecenoyl-CoA + PPi + AMP  (cytosol)
   Genes: peg_2455 or peg_1778

295. fatty-acid--CoA ligase (octadecenoate)
   ATP + H+ + CoA + octadecenoate => PPi + AMP + Octadecenoyl-CoA  (cytosol)
   Genes: peg_2455 or peg_1778

296. Lysophospholipase L1 (2-acylglycerophosphoethanolamine, n-C18:0) (periplasm)
   H2O + H+ + L-2-Lysophosphatidylethanolamine => ocdca_C18H35O2 + Glycerophosphoethanolamine  (cytosol)
   Genes: peg_3497 or peg_4118

297. 3-Hydroxy-2-methylpropanoate:NAD+ oxidoreductase, EC 1.1.1.31
   3-Hydroxyisobutyrate + NAD <=> H+ + NADH + 3-Oxo-2-methylpropanoate  (cytosol)
   Genes: peg_3544 or peg_3939 or peg_272 or peg_6078 or peg_1826

298. 2-Methyl-3-oxopropanoate:NAD+ oxidoreductase (CoA-propanoylating), EC 1.2.1.27
   NAD + CoA + 3-Oxo-2-methylpropanoate <=> Propionyl-CoA + CO2 + NADH  (cytosol)
   Genes: peg_2020

299. Adenosine 3',5'-bisphosphate 3'(2')-phosphohydrolase, EC 3.1.3.7
   H2O + Adenosine 3-5-bisphosphate => AMP + H+ + Phosphate  (cytosol)
   Genes: peg_5364

300. 3-Oxooctodecanoyl-ACP:malonyl-[acyl-carrier-protein] C-acyltransferase (decarboxylating), EC 2.3.1.0
   H+ + Malonyl-acyl-carrierprotein- + hexadecanoyl-acp => 3-Oxooctodecanoyl-ACP + ACP + CO2  (cytosol)
   Genes: peg_3233 or peg_2438 or peg_466 or peg_2517

301. 3-Hydroxyoctodecanoyl-ACP:NADP+ oxidoreductase, EC 1.1.1.0
   3-Oxooctodecanoyl-ACP + NADPH + H+ <=> NADP + 3-Hydroxyoctodecanoyl-ACP  (cytosol)
   Genes: peg_4590 or peg_1656 or peg_2436 or peg_467 or peg_765

302. trans-Octodec-2-enoyl-ACP hydro-lyase, EC 4.2.1.0
   3-Hydroxyoctodecanoyl-ACP <=> H2O + trans-Octodec-2-enoyl-ACP  (cytosol)
   Genes: peg_2798

303. Octodecanoyl-ACP:NADP+ oxidoreductase (A-specific), EC 1.3.1.0
   NADPH + H+ + trans-Octodec-2-enoyl-ACP => NADP + Octodecanoyl-ACP  (cytosol)
   Genes: peg_5110

304. trans-Octodec-2-enoyl-ACP:NAD+ oxidoreductase (A-specific), EC 1.3.1.0
   H+ + trans-Octodec-2-enoyl-ACP + NADH => NAD + Octodecanoyl-ACP  (cytosol)
   Genes: peg_1540 or peg_2192

305. rxn04133
   H2O + 5-Hydroxyisourate => (S)(+)-Allantoin_C4H6N4O3 + CO2  (cytosol)
   Genes: none (spontaneous)

306. Allantoin amidohydrolase, EC 3.5.2.5
   H2O + (S)(+)-Allantoin_C4H6N4O3 <=> H+ + Allantoate  (cytosol)
   Genes: peg_288

307. rxn04132
   H2O + 5-Hydroxyisourate => CO2 + (R)-Allantoin  (cytosol)
   Genes: none (spontaneous)

308. 4a-hydroxytetrahydrobiopterin hydro-lyase, EC 4.2.1.96
   4a-Hydroxytetrahydrobiopterin <=> Dihydrobiopterin + H2O  (cytosol)
   Genes: peg_4511

309. MECDPDH
   2-C-methyl-D-erythritol2-4-cyclodiphosphate + H+ + NADH => H2O + 1-Hydroxy-2-methyl-2-butenyl 4-diphosphate + NAD  (cytosol)
   Genes: peg_4565

310. DNA synthesis
   0.6692 dGTP + 0.6684 dCTP + 0.8807 TTP + 0.884 dATP <=> 3.1023 PPi + DNA  (cytosol)
   Genes: peg_4037 or peg_221 or peg_2594 or peg_222 or peg_2493 or peg_2852 or peg_1662 or peg_4333 or peg_224 or peg_489 or peg_2821 or peg_2820 or peg_3458 or peg_3612 or peg_2727 or peg_3438 or peg_4627 or peg_4202 or peg_2583 or peg_2225 or peg_2480 or peg_1629 or peg_1524 or peg_2854 or peg_2556 or peg_5845 or peg_1306

311. mRNA synthesis
   0.7706 ATP + 0.6331 UTP + 0.5853 CTP + 0.9496 GTP <=> mRNA + 2.9386 PPi  (cytosol)
   Genes: peg_1739 and peg_4007 and peg_2643 and peg_1531 and peg_2642 and peg_2366 and peg_2674 and peg_3608 and peg_3656 and peg_4538

312. rxn00847, EC 1.1.99.8
   Pyrroloquinoline-quinone + Methanol => Formaldehyde + PQQH2  (cytosol)
   Genes: peg_4808

313. FACOAL140(ISO), EC 6.2.1.3
   fa1 + ATP + H+ + CoA => PPi + AMP + fa1coa  (cytosol)
   Genes: peg_2455 or peg_1778

314. FACOAL150(anteiso), EC 6.2.1.3
   fa4 + ATP + H+ + CoA => PPi + AMP + fa4coa  (cytosol)
   Genes: peg_2455 or peg_1778

315. FACOAL150(ISO), EC 6.2.1.3
   ATP + H+ + fa3 + CoA => PPi + AMP + fa3coa  (cytosol)
   Genes: peg_2455 or peg_1778

316. Lactose galactohydrolase, EC 3.2.1.108, 3.2.1.23
   LACT + H2O <=> D-Glucose + Galactose  (cytosol)
   Genes: peg_5726

317. xylose isomerase, EC 5.3.1.5
   D-Glucose <=> D-Fructose  (cytosol)
   Genes: peg_4188

318. ATP:D-fructose 6-phosphotransferase, EC 2.7.1.1, 2.7.1.4
   ATP + D-Fructose <=> D-fructose-6-phosphate + ADP  (cytosol)
   Genes: peg_1773 or peg_1776

319. Pyrophosphate:D-fructose-6-phosphate 1-phosphotransferase, EC 2.7.1.90
   PPi + D-fructose-6-phosphate <=> D-fructose-1,6-bisphosphate + H+ + Phosphate  (cytosol)
   Genes: peg_3484

320. D-Glucose-6-phosphate ketol-isomerase, EC 5.3.1.9
   D-glucose-6-phosphate <=> D-fructose-6-phosphate  (cytosol)
   Genes: peg_1777

321. FACOAL160(ISO), EC 6.2.1.3
   fa6 + ATP + H+ + CoA => fa6coa + PPi + AMP  (cytosol)
   Genes: peg_2455 or peg_1778

322. FACOAL170(anteiso), EC 6.2.1.3
   fa12 + ATP + H+ + CoA => PPi + AMP + fa12coa  (cytosol)
   Genes: peg_2455 or peg_1778

323. Nitrogen:(NAD) oxidoreductase (N2O-forming), EC 1.7.99.6
   Nitrous oxide + NADH => H2O + N2 + NAD  (cytosol)
   Genes: peg_643

324. FACOAL170(ISO), EC 6.2.1.3
   fa11 + ATP + H+ + CoA => PPi + AMP + fa11coa  (cytosol)
   Genes: peg_2455 or peg_1778

325. rxn03931, EC 3.7.1.-
   DKDI + H2O => DKH + H+  (cytosol)
   Genes: peg_1647

326. ATP:5-dehydro-2-deoxy-D-gluconate 6-phosphotransferase
   DKH + ATP <=> DKHP + ADP  (cytosol)
   Genes: peg_1645 and peg_1648

327. Sulfate adenyltransferase
   H2O + ATP + Sulfate + GTP <=> PPi + APS + Phosphate + GDP  (cytosol)
   Genes: peg_2237

328. APSPTi, EC 1.8.4.10
   trdrd + APS => AMP + trdox + Sulfite  (cytosol)
   Genes: peg_2238

329. Precorrin 3A + Oxygen <=> Precorrin 3B
   0.5 O2 + Precorrin 3A <=> Precorrin 3B  (cytosol)
   Genes: peg_4218

330. Ferrocytochrome-c:oxygen oxidoreductase, EC 1.7.2.1, 1.9.3.1
   O2 + 4 Cytochrome c2+ + 4 H+ <=> 4 Cytochrome c3+ + 2 H2O  (cytosol)
   Genes: peg_2199 or peg_2198 or peg_320 or peg_321 or peg_662 or peg_322 or peg_410 or peg_663 or peg_2203 or peg_5581 or peg_5583 or peg_323 or peg_411 or peg_664 or peg_412 or peg_665 or peg_413 or peg_3810 or peg_3811 or peg_3812 or peg_3813

331. acyl-CoA dehydrogenase (hexadecanoyl-CoA)
   (2E)-Hexadecenoyl-CoA + H+ + NADH => Palmitoyl-CoA + NAD  (cytosol)
   Genes: peg_3545 or peg_766

332. hydrogen peroxide reductase (thioredoxin), EC 1.11.1.-
   H2O2 + trdrd => 2 H2O + trdox  (cytosol)
   Genes: peg_1327

333. nitric oxide, NADPH2:oxygen oxidoreductase, EC 1.14.12.17
   2 O2 + NADPH + 2 NO <=> NADP + 2 Nitrate + H+  (cytosol)
   Genes: peg_649

334. rxn00574
   Nitrate + 2 H+ => H2O + Nitrite  (cytosol)
   Genes: none (spontaneous)

335. nitric oxide, NAD(P)H2:oxygen oxidoreductase, EC 1.14.12.17
   2 O2 + NADH + 2 NO <=> 2 Nitrate + H+ + NAD  (cytosol)
   Genes: peg_649

336. (S)-2-methylbutanoyl-CoA:acceptor 2,3-oxidoreductase, EC 1.3.99.12
   2-Methylbutyryl-CoA + FAD <=> Tiglyl-CoA + FADH2  (cytosol)
   Genes: peg_6080

337. (S)-2-methylbutanoyl-CoA:oxygen 2,3-oxidoreductase, EC 1.3.99.2
   2 2-Methylbutyryl-CoA + O2 => 2 H2O + 2 Tiglyl-CoA  (cytosol)
   Genes: peg_3545 or peg_766

338. Lysophospholipase L1 (2-acylglycerophosphoethanolamine, n-C18:0) (periplasm), EC 3.1.1.5
   H2O + H+ + L-2-Lysophosphatidylethanolamine => ocdca + Glycerophosphoethanolamine  (cytosol)
   Genes: peg_3497 or peg_4118

339. 4-amino-5-hydroxymethyl-2-methylpyrimidine synthetase
   H2O + AIR <=> 0.5 O2 + 2 H+ + Glycolaldehyde + Phosphate + Toxopyrimidine  (cytosol)
   Genes: peg_6162

340. alpha-N-arabinofuranosidase, EC 3.2.1.55
   Arabinan + 2 H2O <=> 3 L-Arabinose  (cytosol)
   Genes: peg_5681

341. succinate dehyrdogenase
   Ubiquinone-8 + FADH2 => Ubiquinol-8 + FAD  (cytosol)
   Genes: peg_4363 and peg_4364 and peg_4365 and peg_4366

342. guanylate kinase (GMP:dATP)
   GMP + dATP <=> dADP + GDP  (cytosol)
   Genes: peg_2441 or peg_5471

343. Dihydrolipoamide:NAD+ oxidoreductase, EC 1.8.1.4
   Dihydrolipoamide + NAD <=> Lipoamide + H+ + NADH  (cytosol)
   Genes: peg_4342 or peg_2744 or peg_4229

344. PPTT, EC 2.5.1.-, 2.5.1.33
   Isopentenyldiphosphate + pendp => PPi + all-trans-Hexaprenyl diphosphate  (cytosol)
   Genes: peg_4561 or peg_2140

345. trans-hexaprenyltranstransferase, EC 2.5.1.-, 2.5.1.30
   Isopentenyldiphosphate + all-trans-Hexaprenyl diphosphate => PPi + all-trans-Heptaprenyl diphosphate  (cytosol)
   Genes: peg_4561 or peg_2140

346. rxn12008, EC 2.5.1.-
   all-trans-Heptaprenyl diphosphate + Isopentenyldiphosphate => PPi + Farnesylfarnesylgeraniol  (cytosol)
   Genes: peg_4561 or peg_2140

347. Undecaprenyl-diphospho-N-acetylmuramoyl-(N-acetylglucosamine)-, EC 6.3.1.2
   Undecaprenyl-diphospho-N-acetylmuramoyl-(N-acetylglucosamine)-L-alanyl-D-glutamyl-L-lysyl-D-alanyl-D-alanine + NH3 + ATP => Undecaprenyl-diphospho-N-acetylmuramoyl-(N-acetylglucosamine)-L-alanyl-D-glutaminyl-L-lysyl-D-alanyl-D-alanine + ADP + H+ + Phosphate  (cytosol)
   Genes: peg_1384 or peg_2934

348. Undecaprenyl-diphospho-N-acetylmuramoyl-(N-acetylglucosamine)-, EC 6.3.1.2
   NH3 + ATP + Undecaprenyl-diphospho-N-acetylmuramoyl--N-acetylglucosamine-L-ala-D-glu-meso-2-6-diaminopimeloyl-D-ala-D-ala => Undecaprenyl-diphospho-N-acetylmuramoyl-(N-acetylglucosamine)-L-alanyl-D-glutaminyl-meso-2,6-diaminopimeloyl-D-alanyl-D-alanine + ADP + H+ + Phosphate  (cytosol)
   Genes: peg_1384 or peg_2934

349. LPS heptose kinase I (LPS core synthesis)
   heptosyl-heptosyl-kdo2-lipidA + ATP <=> phospho-heptosyl-heptosyl-kdo2-lipidA + ADP  (cytosol)
   Genes: INITIAL

350. heptosyltransferase III (LPS core synthesis)
   phospho-heptosyl-heptosyl-kdo2-lipidA + ADP-L-glycero-D-manno-heptose <=> heptosyl-phospho-heptosyl-heptosyl-kdo2-lipidA + ADP  (cytosol)
   Genes: INITIAL

351. LPS heptose kinase II (LPS core synthesis)
   heptosyl-phospho-heptosyl-heptosyl-kdo2-lipidA + ATP <=> ADP + phospho-heptosyl-phospho-heptosyl-heptosyl-kdo2-lipidA  (cytosol)
   Genes: INITIAL

352. 3-deoxy-D-manno-octulosonic acid transferase III (LPS core biosynthesis)
   phospho-heptosyl-phospho-heptosyl-heptosyl-kdo2-lipidA + CMP-KDO <=> CMP + kdo-phospho-heptosyl-phospho-heptosyl-heptosyl-kdo2-lipidA  (cytosol)
   Genes: INITIAL

353. rhamnosyltransferase I (LPS core biosynthesis)
   dTDP-rhamnose + kdo-phospho-heptosyl-phospho-heptosyl-heptosyl-kdo2-lipidA <=> inner core oligosaccharide lipid A + dTDP  (cytosol)
   Genes: INITIAL

354. NAD kinase (dTTP), EC 2.7.1.23
   NAD + TTP <=> NADP + dTDP  (cytosol)
   Genes: peg_2627

355. glucosyltransferase I (LPS core synthesis)
   inner core oligosaccharide lipid A + UDP-glucose <=> UDP + glucosyl-inner core oligosaccharide lipid A  (cytosol)
   Genes: INITIAL

356. galactosyltransferase I (LPS core synthesis)
   UDP-glucose + glucosyl-inner core oligosaccharide lipid A <=> UDP + galactosyl-glucosyl-inner core oligosaccharide lipid A  (cytosol)
   Genes: INITIAL

357. glucosyltransferase II (LPS core synthesis)
   galactosyl-glucosyl-inner core oligosaccharide lipid A + UDP-glucose <=> glucosyl-galactosyl-glucosyl-inner core oligosaccharide lipid A + UDP  (cytosol)
   Genes: INITIAL

358. glucosyltransferase III (LPS core synthesis)
   glucosyl-galactosyl-glucosyl-inner core oligosaccharide lipid A + UDP-glucose <=> UDP + glucosyl-glucosyl-galactosyl-glucosyl-inner core oligosaccharide lipid A  (cytosol)
   Genes: INITIAL

359. heptosyltransferase IV (LPS core synthesis)
   ADP-L-glycero-D-manno-heptose + glucosyl-glucosyl-galactosyl-glucosyl-inner core oligosaccharide lipid A <=> ADP + core oligosaccharide lipid A  (cytosol)
   Genes: INITIAL

360. NCAIR synthetase and NCAIR mutase
   AIR + ATP + H2CO3 => ADP + 5'-Phosphoribosyl-4-carboxy-5-aminoimidazole + H+ + Phosphate  (cytosol)
   Genes: peg_4079 and peg_4080

361. 2-Acetolactate methylmutase, EC 5.4.99.3
   ALCTT <=> 2-Oxo-3-hydroxyisovalerate  (cytosol)
   Genes: peg_3362

362. (R,R)-Tartrate carboxy-lyase, EC 4.1.1.73
   H+ + Tartrate => Glycerate + CO2  (cytosol)
   Genes: peg_1016

363. 1L-myo-Inositol-1-phosphate lyase (isomerizing)
   Inositol 1-phosphate <=> D-glucose-6-phosphate  (cytosol)
   Genes: peg_4874

364. acyl-CoA dehydrogenase (tetradecanoyl-CoA)
   (2E)-Tetradecenoyl-CoA + H+ + NADH => Myristoyl-CoA + NAD  (cytosol)
   Genes: peg_3545 or peg_766

365. acyl-CoA dehydrogenase (dodecanoyl-CoA)
   (2E)-Dodecenoyl-CoA + H+ + NADH => NAD + Lauroyl-CoA  (cytosol)
   Genes: peg_3545 or peg_766

366. acyl-CoA dehydrogenase (decanoyl-CoA)
   (2E)-Decenoyl-CoA + H+ + NADH => Decanoyl-CoA + NAD  (cytosol)
   Genes: peg_3545 or peg_766

367. acyl-CoA dehydrogenase (octanoyl-CoA)
   (2E)-Octenoyl-CoA + H+ + NADH => NAD + Octanoyl-CoA  (cytosol)
   Genes: peg_3545 or peg_766

368. aminopeptidase
   gly-pro-L + H2O => L-Proline + H+ + Glycine  (cytosol)
   Genes: peg_2320 or peg_3021 or peg_1443 or peg_5763 or peg_2449

369. O-Succinylbenzoyl-CoA 1,4-dihydroxy-2-naphthoate-lyase, EC 4.1.3.36
   Succinylbenzoyl-CoA => CoA + 1-4-Dihydroxy-2-naphthoate  (cytosol)
   Genes: GAP

370. 3-Phospho-D-glyceroyl phosphate phosphohydrolase, EC 3.6.1.7
   1,3-Bisphospho-D-glycerate + H2O => 3-Phosphoglycerate + 2 H+ + Phosphate  (cytosol)
   Genes: peg_6137

371. adenylate kinase (Inorganic triphosphate)
   AMP + Triphosphate + H+ <=> PPi + ADP  (cytosol)
   Genes: peg_2671

372. Ferredoxin:NADP+ oxidoreductase, EC 1.18.1.2
   NADP + Reducedferredoxin + H+ <=> Oxidizedferredoxin + NADPH  (cytosol)
   Genes: peg_2767

373. 2-octaprenyl-6-methoxyphenol hydroxylase
   O2 + 2-Octaprenyl-6-methoxyphenol => H2O + 2-Octaprenyl-6-methoxy-1,4-benzoquinone  (cytosol)
   Genes: peg_4481 or peg_2967

374. cpd00155 phosphorylase
   Glycogen + H+ + Phosphate <=> glycogen(n-1) + Glucose-1-phosphate  (cytosol)
   Genes: peg_4137

375. glycogen synthase (ADPGlc), EC 2.4.1.21
   glycogen(n-1) + ADPglucose <=> ADP + Glycogen  (cytosol)
   Genes: peg_6046 or peg_4140

376. Acetyl-CoA:carbon-dioxide ligase (ADP-forming), EC 6.4.1.2
   Acetyl-CoA + Carboxybiotin-carboxyl-carrier protein <=> Malonyl-CoA + Holo-[carboxylase]  (cytosol)
   Genes: peg_1324 and peg_3976

377. biotin-carboxyl-carrier-protein:carbon-dioxide ligase (ADP-forming), EC 6.3.4.14
   ATP + H2CO3 + Holo-[carboxylase] <=> Carboxybiotin-carboxyl-carrier protein + ADP + H+ + Phosphate  (cytosol)
   Genes: peg_2574 and peg_2614 and peg_2613